EMBL GEMs Clostridioides difficile 630: Amino Acid Metabolism
Organism: Clostridioides difficile 630
3 reactions and 2 genes.
The model file names no subsystems; reactions are grouped by the subsystem or pathway that their identifiers have in BiGG, VMH, KEGG or MetaCyc, so a group may be only a fragment of its pathway.

1. Phenylacetate-CoA ligase (indoleacetate)
   ATP + Coenzyme A + Indole 3 acetate => AMP + Diphosphate + S-2-(indol-3-yl)acetyl-CoA  (cytosol)

2. Pyridoxal-5-phosphate synthase
   Glyceraldehyde 3-phosphate + L-Glutamine + Alpha-D-Ribose 5-phosphate => L-Glutamate + H+ + 3 H2O + Phosphate + Pyridoxal 5'-phosphate  (cytosol)

3. Ornithine transacetylase, EC 2.3.1.35
   N2-Acetyl-L-ornithine + L-Glutamate <=> N-Acetyl-L-glutamate + Ornithine  (cytosol)
   Genes: YP_001087570.2 or YP_001088547.1

Genes: YP_001087570.2, YP_001088547.1